filtered-Reactions.tbl (DriesClose/Validation-PaRMMoSaHN): C4 photosynthetic carbon assimilation cycle, NAD-ME type
Organism: an organism or community that the file does not name
9 reactions and 6 genes.

1. (S)-malate:NAD+ oxidoreductase (decarboxylating) (rxn00159_c0), EC 1.1.1.38
   NAD + L-Malate → CO2 + Pyruvate + NADH  (cytosol)
   Genes: BCPNCO_08235 or BCPNCO_08270

2. L-Aspartate:2-oxoglutarate aminotransferase (rxn00260_c0), EC 2.6.1.1
   2-Oxoglutarate + L-Aspartate ⇌ L-Glutamate + Oxaloacetate  (cytosol)
   Genes: BCPNCO_02110 or BCPNCO_09390

3. L-Phenylalanine:2-oxoglutarate aminotransferase (rxn00493_c0), EC 2.6.1.1, 2.6.1.57, 2.6.1.27
   2-Oxoglutarate + L-Phenylalanine ⇌ L-Glutamate + Phenylpyruvate  (cytosol)
   Genes: BCPNCO_02110 or BCPNCO_08855 or BCPNCO_09390

4. L-Tyrosine:2-oxoglutarate aminotransferase (rxn00527_c0), EC 2.6.1.1
   2-Oxoglutarate + L-Tyrosine ⇌ L-Glutamate + p-hydroxyphenylpyruvate  (cytosol)
   Genes: BCPNCO_02110 or BCPNCO_08855 or BCPNCO_09390

5. L-Cysteine:2-oxoglutarate aminotransferase (rxn00647_c0), EC 2.6.1.1
   2-Oxoglutarate + L-Cysteine ⇌ L-Glutamate + Mercaptopyruvate  (cytosol)
   Genes: BCPNCO_02110 or BCPNCO_09390

6. L-Cysteate:2-oxoglutarate aminotransferase (rxn01757_c0), EC 2.6.1.1
   2-Oxoglutarate + L-Cysteate ⇌ L-Glutamate + 3-Sulfopyruvate  (cytosol)
   Genes: BCPNCO_02110 or BCPNCO_09390

7. 3-Sulfino-L-alanine:2-oxoglutarate aminotransferase (rxn01906_c0), EC 2.6.1.1
   2-Oxoglutarate + 3-Sulfinoalanine ⇌ L-Glutamate + 3-Sulfinopyruvate  (cytosol)
   Genes: BCPNCO_02110 or BCPNCO_09390

8. L-erythro-4-Hydroxyglutamate:2-oxoglutarate aminotransferase (rxn15507_c0), EC 2.6.1.1
   2-Oxoglutarate + (2S,4R)-2-amino-4-hydroxypentanedioate ⇌ L-Glutamate + (2R)-2-hydroxy-4-oxopentanedioate  (cytosol)
   Genes: BCPNCO_02110 or BCPNCO_09390

9. oxaloacetate carboxy-lyase (pyruvate-forming) (rxn00162_c0), EC 1.1.1.38
   H+ + Oxaloacetate → CO2 + Pyruvate  (cytosol)
   Genes: BCPNCO_13535 or BCPNCO_08235 or BCPNCO_08270